Glutathione metabolism in an organism or community that the file does not name
Subsystem of EcuniculiEC2 (maureencarey/paradigm), a genome-scale metabolic model of an organism or community that the file does not name. It holds 3 reactions and 2 genes.
The model file names no subsystems; reactions are grouped by the subsystem or pathway that their identifiers have in BiGG, VMH, KEGG or MetaCyc, so a group may be only a fragment of its pathway.

1. Glutathione hydralase (periplasmic) (GTHRDH_syn), EC 3.4.19.13
   Reduced glutathione + H2O => Cys Gly + L-Glutamate  (cytoplasm)
   Genes: AEWQ_051240-t26_1-p1
   Rhea 28810, 28807; KEGG R00494; MetaNetX MNXR100136

2. Glutathione peridoxase (GTHPi), EC 1.11.1.9
   2 Reduced glutathione + Hydrogen peroxide => Oxidized glutathione + 2 H2O  (cytoplasm)
   Genes: AEWQ_020370-t26_1-p1
   Rhea 16836, 16834; KEGG R00274; MetaNetX MNXR100446

3. Glutathione peroxidase (GTHPe), EC 1.11.1.9
   2 Reduced glutathione + Hydrogen peroxide => Oxidized glutathione + 2 H2O  (extracellular)
   Rhea 16836, 16834; KEGG R00274; MetaNetX MNXR100446

Genes: AEWQ_051240-t26_1-p1, AEWQ_020370-t26_1-p1